One subsystem of Path2Models BMID000000140683, a genome-scale metabolic model of Gordonia polyisoprenivorans (strain DSM 44266 / VH2): 41 reactions and 101 genes.
The model assigns no subsystems; reactions are grouped by the KEGG pathway of their KEGG reaction, so a group may be only a fragment of its pathway. Arrows are two-way because the pipeline did not curate directions.

reaction | equation | compartment | EC | gene rule | PMID
D-fructose-1,6-bisphosphate D-glyceraldehyde-3-phosphate-lyase (glycerone-phosphate-forming) | D-fructofuranose 1,6-bisphosphate(4-) ⇌ D-glyceraldehyde 3-phosphate + glycerone phosphate | intracellular | 4.1.2.13 | GPOL_RS11590 or fbaA or MetaCyc_GJWY_1382_MONOMER or MetaCyc_GJWY_2313_MONOMER or MetaCyc_GJWY_4380_MONOMER | -
D-glyceraldehyde-3-phosphate:NAD+ oxidoreductase (phosphorylating) | H(+) + NADH(2-) + 3-phosphonato-D-glyceroyl phosphate(4-) ⇌ D-glyceraldehyde 3-phosphate + NAD(+) + phosphate | intracellular | 1.2.1.12, 1.2.1.13, 1.2.1.59 | gap or MetaCyc_GJWY_2271_MONOMER | -
D-glyceraldehyde-3-phosphate aldose-ketose-isomerase | glycerone phosphate ⇌ D-glyceraldehyde 3-phosphate | intracellular | 5.3.1.1 | tpiA or MetaCyc_GJWY_2273_MONOMER | -
D-glyceraldehyde-3-phosphate:NADP+ oxidoreductase (phosphorylating) | H(+) + 3-phosphonato-D-glyceroyl phosphate(4-) + NADPH ⇌ NADP(+) + D-glyceraldehyde 3-phosphate + phosphate | intracellular | 1.2.1.13, 1.2.1.59 | gap | -
D-glyceraldehyde-3-phosphate:ferredoxin oxidoreductase | 2 H(+) + 3-phospho-D-glycerate + 2 reduced ferredoxin ⇌ 2 oxidized ferredoxin + H2O + D-glyceraldehyde 3-phosphate | intracellular | 1.2.7.5, 1.2.7.6 | - | -
pyruvate:ferredoxin 2-oxidoreductase (CoA-acetylating) | H(+) + CO(2) + reduced ferredoxin + acetyl-CoA(4-) ⇌ CoA + oxidized ferredoxin + pyruvate | intracellular | 1.2.7.-, 1.2.7.1 | GPOL_RS01485 or lpdA or GPOL_RS07390 or GPOL_RS08390 or aceE | -
pyruvate:thiamin diphosphate acetaldehydetransferase (decarboxylating) | H(+) + H(+) + pyruvate + Thiamine diphosphate ⇌ CO(2) + 2-Hydroxyethyl-ThPP | intracellular | 1.2.4.1, 2.2.1.6, 4.1.1.1 | GPOL_RS01485 or aceE or GPOL_RS11660 or ilvN or GPOL_RS15130 or GPOL_RS16710 or GPOL_RS22375 or lpdA or GPOL_RS07390 or GPOL_RS08390 or MetaCyc_GJWY_300_MONOMER or MetaCyc_GJWY_2876_MONOMER | -
R03270 | H(+) + [Dihydrolipoyllysine-residue acetyltransferase] S-acetyldihydrolipoyllysine + Thiamine diphosphate ⇌ 2-Hydroxyethyl-ThPP + Enzyme N6-(lipoyl)lysine | intracellular | 1.2.4.1 | GPOL_RS01485 or aceE or lpdA or GPOL_RS07390 or GPOL_RS08390 | -
enzyme N6-(dihydrolipoyl)lysine:NAD+ oxidoreductase | H(+) + NADH(2-) + Enzyme N6-(lipoyl)lysine ⇌ dihydrolipoylprotein + NAD(+) | intracellular | 1.8.1.4 | lpdA or GPOL_RS07390 or GPOL_RS08390 or sucB or GPOL_RS01485 or aceE | -
acetyl-CoA:enzyme N6-(dihydrolipoyl)lysine S-acetyltransferase | dihydrolipoylprotein + acetyl-CoA(4-) ⇌ CoA + [Dihydrolipoyllysine-residue acetyltransferase] S-acetyldihydrolipoyllysine | intracellular | 2.3.1.12 | GPOL_RS01485 or lpdA or GPOL_RS07390 or GPOL_RS08390 or aceE | -
ethanol:NAD+ oxidoreductase | H(+) + NADH(2-) + acetaldehyde ⇌ ethanol + NAD(+) | intracellular | 1.1.1.1, 1.1.1.6, 1.1.1.71, 1.1.1.78 | GPOL_RS14495 or GPOL_RS17070 or GPOL_RS17215 or GPOL_RS18470 or GPOL_RS20870 or GPOL_RS24520 or MetaCyc_GJWY_264_MONOMER or MetaCyc_GJWY_555_MONOMER or MetaCyc_GJWY_603_MONOMER or MetaCyc_GJWY_2525_MONOMER or MetaCyc_GJWY_2885_MONOMER or MetaCyc_GJWY_3426_MONOMER | -
Ethanol:NADP+ oxidoreductase | H(+) + NADPH + acetaldehyde ⇌ ethanol + NADP(+) | intracellular | 1.1.1.1, 1.1.1.184, 1.1.1.191, 1.1.1.2, 1.1.1.21, 1.1.1.215, 1.1.1.263, 1.1.1.265, 1.1.1.283, 1.1.1.71, 1.1.1.72, 1.1.1.79, 1.1.1.91 | GPOL_RS14495 or GPOL_RS17070 or GPOL_RS17215 or GPOL_RS18470 or GPOL_RS20870 or GPOL_RS24520 or MetaCyc_GJWY_4477_MONOMER | -
ethanol:cytochrome c oxidoreductase | 2 H(+) + 2 ferrocytochrome c + acetaldehyde ⇌ 2 ferricytochrome c + ethanol | intracellular | 1.1.2.8 | GPOL_RS14495 or GPOL_RS17070 or GPOL_RS17215 or GPOL_RS18470 or GPOL_RS20870 or GPOL_RS24520 | -
ethanol:cytochrome c oxidoreductase | 2 H(+) + 2 a reduced cytochrome cL + acetaldehyde ⇌ ethanol + 2 Cytochrome cL | intracellular | 1.1.2.7 | GPOL_RS14495 or GPOL_RS17070 or GPOL_RS17215 or GPOL_RS18470 or GPOL_RS20870 or GPOL_RS24520 | -
(S)-Lactate:NAD+ oxidoreductase | H(+) + NADH(2-) + pyruvate ⇌ (S)-lactate + NAD(+) | intracellular | 1.1.1.27 | GPOL_RS19135 or MetaCyc_GJWY_4455_MONOMER or MetaCyc_GJWY_3810_MONOMER | -
Acetaldehyde:NAD+ oxidoreductase | H2O + acetaldehyde + NAD(+) ⇌ 2 H(+) + NADH(2-) + acetate | intracellular | 1.17.1.4, 1.2.1.18, 1.2.1.19, 1.2.1.21, 1.2.1.22, 1.2.1.24, 1.2.1.28, 1.2.1.3, 1.2.1.31, 1.2.1.32, 1.2.1.36, 1.2.1.39, 1.2.1.41, 1.2.1.46, 1.2.1.47, 1.2.1.48, 1.2.1.5, 1.2.1.69, 1.2.1.8, 1.5.1.12 | MetaCyc_GJWY_63_MONOMER or MetaCyc_GJWY_92_MONOMER or MetaCyc_GJWY_258_MONOMER or MetaCyc_GJWY_316_MONOMER or MetaCyc_GJWY_830_MONOMER or MetaCyc_GJWY_3676_MONOMER or MetaCyc_GJWY_3702_MONOMER or MetaCyc_GJWY_4150_MONOMER or MetaCyc_GJWY_4244_MONOMER or MetaCyc_GJWY_4682_MONOMER or MetaCyc_GJWY_4724_MONOMER | -
Acetate:CoA ligase (AMP-forming) | diphosphate(3-) + AMP + acetyl-CoA(4-) ⇌ CoA + acetate + ATP | intracellular | 6.2.1.1 | GPOL_RS01255 or acs or GPOL_RS20985 or MetaCyc_GJWY_253_MONOMER or MetaCyc_GJWY_740_MONOMER or MetaCyc_GJWY_1201_MONOMER | -
Acetate:CoA ligase (ADP-forming) | CoA + acetate + ATP ⇌ acetyl-CoA(4-) + ADP + phosphate | intracellular | 6.2.1.13 | GPOL_RS01255 or acs or GPOL_RS20985 | -
GTP:oxaloacetate carboxy-lyase (adding GTP;phosphoenolpyruvate-forming) | H(+) + oxaloacetate + GTP ⇌ CO(2) + GDP(2-) + phosphoenolpyruvate | intracellular | 4.1.1.32 | GPOL_RS02840 or ppc or MetaCyc_GJWY_570_MONOMER | -
ITP:oxaloacetate carboxy-lyase (adding ITP; phosphoenolpyruvate-forming) | H(+) + CO(2) + phosphoenolpyruvate + IDP ⇌ ITP(3-) + oxaloacetate | intracellular | 4.1.1.32, 4.1.1.49 | GPOL_RS02840 or ppc | -
ATP:oxaloacetate carboxy-lyase (transphosphorylating;phosphoenolpyruvate-forming) | CO(2) + ADP + phosphoenolpyruvate ⇌ ATP + oxaloacetate | intracellular | 4.1.1.49 | GPOL_RS02840 or ppc | -
ATP:pyruvate 2-O-phosphotransferase | pyruvate + ATP ⇌ H(+) + ADP + phosphoenolpyruvate | intracellular | 2.7.1.40 | pyk or ndk or GPOL_RS00345 or GPOL_RS06415 or GPOL_RS07590 or GPOL_RS10365 or ppsA or MetaCyc_GJWY_2694_MONOMER | -
2-phospho-D-glycerate hydro-lyase (phosphoenolpyruvate-forming) | H2O + phosphoenolpyruvate ⇌ 2-phospho-D-glycerate | intracellular | 4.2.1.11 | eno or MetaCyc_GJWY_5021_MONOMER or MetaCyc_GJWY_1423_MONOMER | -
2-Phospho-D-glycerate 2,3-phosphomutase | 3-phospho-D-glycerate ⇌ 2-phospho-D-glycerate | intracellular | 5.4.2.1, 5.4.2.4 | GPOL_RS00370 or GPOL_RS01875 or GPOL_RS05140 or GPOL_RS07575 or GPOL_RS14315 or GPOL_RS14905 or MetaCyc_GJWY_73_MONOMER or MetaCyc_GJWY_377_MONOMER or MetaCyc_GJWY_532_MONOMER or MetaCyc_GJWY_1071_MONOMER or MetaCyc_GJWY_1515_MONOMER or MetaCyc_GJWY_2372_MONOMER or MetaCyc_GJWY_3745_MONOMER or MetaCyc_GJWY_1026_MONOMER or MetaCyc_GJWY_2847_MONOMER or MetaCyc_GJWY_2961_MONOMER | -
ATP:D-fructose-6-phosphate 1-phosphotransferase | H(+) + D-fructofuranose 1,6-bisphosphate(4-) + ADP ⇌ ATP + beta-D-fructofuranose 6-phosphate(2-) | intracellular | 2.7.1.11 | GPOL_RS15165 or GPOL_RS19220 or glpX or MetaCyc_GJWY_3015_MONOMER | -
D-Fructose-1,6-bisphosphate 1-phosphohydrolase | H2O + D-fructofuranose 1,6-bisphosphate(4-) ⇌ beta-D-fructofuranose 6-phosphate(2-) + phosphate | intracellular | 3.1.3.11 | glpX or GPOL_RS15165 or GPOL_RS19220 or MetaCyc_GJWY_1566_MONOMER | -
alpha-D-Glucose 6-phosphate ketol-isomerase | beta-D-fructofuranose 6-phosphate(2-) ⇌ alpha-D-glucose 6-phosphate(2-) | intracellular | 5.3.1.9 | pgi or MetaCyc_GJWY_3835_MONOMER | -
alpha-D-Glucose 1-phosphate 1,6-phosphomutase | alpha-D-glucose 6-phosphate(2-) ⇌ alpha-D-glucose 1-phosphate(2-) | intracellular | 5.4.2.10, 5.4.2.2, 5.4.2.5, 5.4.2.6, 5.4.2.8 | pgm or MetaCyc_GJWY_3243_MONOMER | -
alpha-D-Glucose 6-phosphate ketol-isomerase | alpha-D-glucose 6-phosphate(2-) ⇌ beta-D-glucose 6-phosphate(2-) | intracellular | 5.1.3.15, 5.3.1.9 | pgi or GPOL_RS10940 | -
D-glucose-6-phosphate aldose-ketose-isomerase | beta-D-fructofuranose 6-phosphate(2-) ⇌ beta-D-glucose 6-phosphate(2-) | intracellular | 5.3.1.9 | pgi or MetaCyc_GJWY_3835_MONOMER | -
ATP:beta-D-glucose 6-phosphotransferase | H(+) + beta-D-glucose 6-phosphate(2-) + ADP ⇌ beta-D-glucose + ATP | intracellular | 2.7.1.1, 2.7.1.2 | GPOL_RS14050 or ppgK or MetaCyc_GJWY_2792_MONOMER | -
Polyphosphate:D-glucose 6-phosphotransferase | beta-D-glucose + an oligophosphate ⇌ an oligophosphate + beta-D-glucose 6-phosphate(2-) | intracellular | 2.7.1.63 | ppgK or GPOL_RS14050 | -
Polyphosphate:D-glucose 6-phosphotransferase | an oligophosphate + alpha-D-glucose ⇌ an oligophosphate + alpha-D-glucose 6-phosphate(2-) | intracellular | 2.7.1.63 | ppgK or GPOL_RS14050 | -
ATP:alpha-D-glucose 6-phosphotransferase | H(+) + alpha-D-glucose 6-phosphate(2-) + ADP ⇌ ATP + alpha-D-glucose | intracellular | 2.7.1.1, 2.7.1.2 | GPOL_RS14050 or ppgK | -
alpha-D-Glucose 6-phosphate phosphohydrolase | H2O + alpha-D-glucose 6-phosphate(2-) ⇌ phosphate + alpha-D-glucose | intracellular | 3.1.3.9 | ppgK or GPOL_RS14050 | -
ADP:D-glucose 6-phosphotransferase | H(+) + AMP + alpha-D-glucose 6-phosphate(2-) ⇌ ADP + alpha-D-glucose | intracellular | 2.7.1.147 | ppgK or GPOL_RS14050 | -
D-glucose 1-epimerase | beta-D-glucose ⇌ alpha-D-glucose | intracellular | 5.1.3.3 | MetaCyc_GJWY_3235_MONOMER | -
ADP:D-glucose 6-phosphotransferase | H(+) + AMP + beta-D-glucose 6-phosphate(2-) ⇌ beta-D-glucose + ADP | intracellular | 2.7.1.147 | ppgK or GPOL_RS14050 | -
ADP:D-fructose-6-phosphate 1-phosphotransferase | H(+) + AMP + D-fructofuranose 1,6-bisphosphate(4-) ⇌ ADP + beta-D-fructofuranose 6-phosphate(2-) | intracellular | 2.7.1.146 | glpX or GPOL_RS15165 or GPOL_RS19220 | -
3-phospho-D-glycerate 1,2-phosphomutase | H(+) + 2,3-bisphosphonato-D-glycerate(5-) ⇌ 3-phosphonato-D-glyceroyl phosphate(4-) | intracellular | 5.4.2.1, 5.4.2.4 | MetaCyc_GJWY_1071_MONOMER or MetaCyc_GJWY_1515_MONOMER | -
ATP:3-phospho-D-glycerate 1-phosphotransferase | 3-phosphonato-D-glyceroyl phosphate(4-) + ADP ⇌ 3-phospho-D-glycerate + ATP | intracellular | 2.7.2.3 | GPOL_RS11385 or MetaCyc_GJWY_2272_MONOMER | -

Genes: GPOL_RS11590, fbaA, MetaCyc_GJWY_1382_MONOMER, MetaCyc_GJWY_2313_MONOMER, MetaCyc_GJWY_4380_MONOMER, GPOL_RS14495, GPOL_RS17070, GPOL_RS17215, GPOL_RS18470, GPOL_RS20870, GPOL_RS24520, MetaCyc_GJWY_264_MONOMER, MetaCyc_GJWY_555_MONOMER, MetaCyc_GJWY_603_MONOMER, MetaCyc_GJWY_2525_MONOMER, MetaCyc_GJWY_2885_MONOMER, MetaCyc_GJWY_3426_MONOMER, GPOL_RS01485, aceE, GPOL_RS11660, ilvN, GPOL_RS15130, GPOL_RS16710, GPOL_RS22375, lpdA, GPOL_RS07390, GPOL_RS08390, MetaCyc_GJWY_300_MONOMER, MetaCyc_GJWY_2876_MONOMER, GPOL_RS19135, MetaCyc_GJWY_4455_MONOMER, MetaCyc_GJWY_3810_MONOMER, pyk, ndk, GPOL_RS00345, GPOL_RS06415, GPOL_RS07590, GPOL_RS10365, ppsA, MetaCyc_GJWY_2694_MONOMER, eno, MetaCyc_GJWY_5021_MONOMER, MetaCyc_GJWY_1423_MONOMER, GPOL_RS00370, GPOL_RS01875, GPOL_RS05140, GPOL_RS07575, GPOL_RS14315, GPOL_RS14905, MetaCyc_GJWY_73_MONOMER, MetaCyc_GJWY_377_MONOMER, MetaCyc_GJWY_532_MONOMER, MetaCyc_GJWY_1071_MONOMER, MetaCyc_GJWY_1515_MONOMER, MetaCyc_GJWY_2372_MONOMER, MetaCyc_GJWY_3745_MONOMER, MetaCyc_GJWY_1026_MONOMER, MetaCyc_GJWY_2847_MONOMER, MetaCyc_GJWY_2961_MONOMER, gap, MetaCyc_GJWY_2271_MONOMER, tpiA, MetaCyc_GJWY_2273_MONOMER, GPOL_RS15165, GPOL_RS19220, glpX, MetaCyc_GJWY_3015_MONOMER, MetaCyc_GJWY_1566_MONOMER, pgi, MetaCyc_GJWY_3835_MONOMER, pgm, MetaCyc_GJWY_3243_MONOMER, GPOL_RS14050, ppgK, MetaCyc_GJWY_2792_MONOMER, GPOL_RS10940, sucB, GPOL_RS11385, MetaCyc_GJWY_2272_MONOMER, GPOL_RS02840, ppc, MetaCyc_GJWY_570_MONOMER, GPOL_RS01255, acs, GPOL_RS20985, MetaCyc_GJWY_253_MONOMER, MetaCyc_GJWY_740_MONOMER, MetaCyc_GJWY_1201_MONOMER, MetaCyc_GJWY_4477_MONOMER, MetaCyc_GJWY_63_MONOMER, MetaCyc_GJWY_92_MONOMER, MetaCyc_GJWY_258_MONOMER, MetaCyc_GJWY_316_MONOMER, MetaCyc_GJWY_830_MONOMER, MetaCyc_GJWY_3676_MONOMER, MetaCyc_GJWY_3702_MONOMER, MetaCyc_GJWY_4150_MONOMER, MetaCyc_GJWY_4244_MONOMER, MetaCyc_GJWY_4682_MONOMER, MetaCyc_GJWY_4724_MONOMER, MetaCyc_GJWY_3235_MONOMER

Subsystem: Glycolysis / Gluconeogenesis